A KEGG organism pathway
Organism: Leisingera sp. NJS201 (Prokaryotes > Bacteria > Alphaproteobacteria > Leisingera)
Derived from the reference map by orthology, which does not show that the pathway is active here.

[Reactions]
Succinate + Quinone => Fumarate + Hydroquinone. Quinone + Succinate <=> Hydroquinone + Fumarate (R02164, EC 1.3.5.1). Catalysed by succinate dehydrogenase flavoprotein subunit: ETW23_16010; succinate dehydrogenase iron-sulfur subunit: ETW23_16005; succinate dehydrogenase cytochrome b subunit: sdhC (ETW23_16020); succinate dehydrogenase membrane anchor subunit: sdhD (ETW23_16015).
Ubiquinone + NADH + H+ => Ubiquinol + NAD+. Ubiquinone + NADH + H+ + 4 H+ <=> Ubiquinol + NAD+ + 4 H+ (R11945, EC 7.1.1.2). Catalysed by NADH-quinone oxidoreductase subunit A: ETW23_06810; NADH-quinone oxidoreductase subunit B: ETW23_06815; NADH-quinone oxidoreductase subunit C: ETW23_06820; NADH-quinone oxidoreductase subunit D: ETW23_06825; NADH-quinone oxidoreductase subunit F: nuoF (ETW23_06840); NADH-quinone oxidoreductase subunit G: ETW23_06860; NADH-quinone oxidoreductase subunit H: nuoH (ETW23_06870); NADH-quinone oxidoreductase subunit I: nuoI (ETW23_06880); NADH-quinone oxidoreductase subunit J: ETW23_06890; NADH-quinone oxidoreductase subunit K: nuoK (ETW23_06895); NADH-quinone oxidoreductase subunit L: ETW23_06900; NADH-quinone oxidoreductase subunit M: ETW23_06905; NADH-quinone oxidoreductase subunit N: nuoN (ETW23_06910).

[Other genes on the map]
petA (ETW23_03665): ubiquinol-cytochrome c reductase iron-sulfur subunit [K00411; EC 7.1.1.8]
ETW23_19650: cytochrome c1 [K00413]
ETW23_04660: protoheme IX farnesyltransferase [K02257; EC 2.5.1.141]
ETW23_13940: cytochrome C oxidase subunit IV [K02277; EC 7.1.1.9]
ETW23_04675: cytochrome c oxidase subunit 3 [K02276; EC 7.1.1.9]
ETW23_13945: bb3-type cytochrome oxidase subunit IV [K02276; EC 7.1.1.9]
ETW23_13950: cytochrome-c oxidase [K02276; EC 7.1.1.9]
ETW23_04900: cytochrome c oxidase subunit 1 [K02274; EC 7.1.1.9]
coxB (ETW23_04655): cytochrome c oxidase subunit II [K02275; EC 7.1.1.9]
ETW23_13960: cytochrome c oxidase subunit II [K02275; EC 7.1.1.9]
ETW23_14405: cytochrome C oxidase subunit I [K02275; EC 7.1.1.9]
ETW23_04670: cytochrome c oxidase assembly protein [K02258]
ETW23_09215: heme A synthase [K02259; EC 1.17.99.9]
ccoN (ETW23_14435): cytochrome-c oxidase, cbb3-type subunit I [K00404; EC 7.1.1.9]
ccoN (ETW23_16685): cytochrome-c oxidase, cbb3-type subunit I [K00404; EC 7.1.1.9]
ccoO (ETW23_14430): cytochrome-c oxidase, cbb3-type subunit II [K00405]
ccoO (ETW23_16680): cytochrome-c oxidase, cbb3-type subunit II [K00405]
ETW23_16675: cbb3-type cytochrome c oxidase subunit 3 [K00407]
ccoP (ETW23_14420): cytochrome-c oxidase, cbb3-type subunit III [K00406]
ccoP (ETW23_16670): cytochrome-c oxidase, cbb3-type subunit III [K00406]
ETW23_21330: cytochrome C [K08738]
ETW23_24815: c-type cytochrome [K08738]
ETW23_16745: cytochrome c family protein [K08738]
ETW23_13835: F0F1 ATP synthase subunit alpha [K02111; EC 7.1.2.2, 7.2.2.1]
atpD (ETW23_13825): F0F1 ATP synthase subunit beta [K02112; EC 7.1.2.2, 7.2.2.1]
ETW23_13830: F0F1 ATP synthase subunit gamma [K02115]
ETW23_13840: F0F1 ATP synthase subunit delta [K02113]
ETW23_13820: F0F1 ATP synthase subunit epsilon [K02114]
ETW23_18270: F0F1 ATP synthase subunit A [K02108]
ETW23_18255: F0F1 ATP synthase subunit B [K02109]
ETW23_18260: F0F1 ATP synthase subunit B' [K02109]
ETW23_18265: F0F1 ATP synthase subunit C [K02110]
ETW23_13710: manganese-dependent inorganic pyrophosphatase [K15986; EC 3.6.1.1]
ppk2 (ETW23_08905): polyphosphate kinase 2 [K22468; EC 2.7.4.34]
ppk2 (ETW23_16890): polyphosphate kinase 2 [K22468; EC 2.7.4.34]

Name of this pathway: Oxidative phosphorylation - Leisingera sp. NJS201
KEGG pathway lev00190
Class: Metabolism > Energy metabolism

[Modules complete in this genome]
Cytochrome c oxidase, cbb3-type (M00156)
Succinate dehydrogenase, prokaryotes (M00149)
Cytochrome c oxidase, prokaryotes (M00155)
F-type ATPase, prokaryotes and chloroplasts (M00157)
